Glycolysis/gluconeogenesis in Blautia nov ERR2221410
Subsystem of AGORA2 Blautia nov ERR2221410, a genome-scale metabolic model of Blautia nov ERR2221410, version 2.01. It holds 28 reactions and 27 genes.

1. 6-phospho-beta-glucosidase (6PHBG), EC 3.2.1.86
   Water + Salicin 6-phosphate → 2-(Hydroxymethyl)phenol + D-Glucose 6-phosphate  (cytosol)
   Genes: ERR2221410.contigs.RAST.CDS.2464

2. alpha-D-Glucose 6-phosphate ketol-isomerase (G6PI), EC 5.3.1.9
   D-Glucose 6-phosphate ⇌ beta-D-glucose 6-phosphate  (cytosol)
   Genes: ERR2221410.contigs.RAST.CDS.511

3. beta-D-Glucose 6-phosphate ketol-isomerase (G6PI3), EC 5.3.1.9
   beta-D-glucose 6-phosphate ⇌ D-Fructose 6-phosphate  (cytosol)
   Genes: ERR2221410.contigs.RAST.CDS.511

4. Phosphofructokinase (PFK), EC 2.7.1.11
   ATP + D-Fructose 6-phosphate → ADP + D-Fructose 1,6-bisphosphate + proton  (cytosol)
   Genes: ERR2221410.contigs.RAST.CDS.476 or ERR2221410.contigs.RAST.CDS.2122 or ERR2221410.contigs.RAST.CDS.590 or ERR2221410.contigs.RAST.CDS.1327

5. Fructose-Bisphosphate Aldolase (FBA), EC 4.1.2.13
   D-Fructose 1,6-bisphosphate ⇌ Dihydroxyacetone phosphate + Glyceraldehyde 3-phosphate  (cytosol)
   Genes: ERR2221410.contigs.RAST.CDS.3258 or ERR2221410.contigs.RAST.CDS.2212

6. Triose-Phosphate Isomerase (TPI), EC 5.3.1.1
   Dihydroxyacetone phosphate ⇌ Glyceraldehyde 3-phosphate  (cytosol)
   Genes: ERR2221410.contigs.RAST.CDS.3152 or ERR2221410.contigs.RAST.CDS.3283

7. Glyceraldehyde-3-Phosphate Dehydrogenase (GAPD), EC 1.2.1.12, 1.2.1.59
   Glyceraldehyde 3-phosphate + Nicotinamide adenine dinucleotide + hydrogenphosphate ⇌ 3-Phospho-D-glyceroyl phosphate + proton + Nicotinamide adenine dinucleotide - reduced  (cytosol)
   Genes: ERR2221410.contigs.RAST.CDS.3281

8. Phosphoglycerate Kinase (PGK), EC 2.7.2.3
   3-Phospho-D-glycerate + ATP ⇌ 3-Phospho-D-glyceroyl phosphate + ADP  (cytosol)
   Genes: ERR2221410.contigs.RAST.CDS.3282

9. Fructose-Bisphosphatase (FBP), EC 3.1.3.11
   D-Fructose 1,6-bisphosphate + Water → D-Fructose 6-phosphate + hydrogenphosphate  (cytosol)
   Genes: ERR2221410.contigs.RAST.CDS.2100

10. Glucose-6-Phosphate Isomerase (PGI), EC 5.3.1.9
   D-Glucose 6-phosphate ⇌ D-Fructose 6-phosphate  (cytosol)
   Genes: ERR2221410.contigs.RAST.CDS.511

11. Salicin 6 phosphate glucohydrolase (6PHBG2), EC 3.2.1.86
   Water + Salicin 6-phosphate → 2-(Hydroxymethyl)phenol + beta-D-glucose 6-phosphate  (cytosol)
   Genes: ERR2221410.contigs.RAST.CDS.2464

12. Arbutin 6-phosphate glucohydrolase (AB6PGH), EC 3.2.1.86
   Arbutin 6-phosphate + Water → D-Glucose 6-phosphate + Hydroquinone  (cytosol)
   Genes: ERR2221410.contigs.RAST.CDS.2464

13. Arbutin 6-phosphate glucohydrolase (AB6PGH2), EC 3.2.1.86
   Arbutin 6-phosphate + Water → beta-D-glucose 6-phosphate + Hydroquinone  (cytosol)
   Genes: ERR2221410.contigs.RAST.CDS.2464

14. alcohol dehydrogenase (ethanol) (ALCD2x), EC 1.1.1.1, 1.1.1.71
   Ethanol + Nicotinamide adenine dinucleotide ⇌ Acetaldehyde + proton + Nicotinamide adenine dinucleotide - reduced  (cytosol)
   Genes: ERR2221410.contigs.RAST.CDS.3203

15. Aldehyde Dehydrogenase (Acetaldehyde, NAD) (ALDD2x), EC 1.2.1.3, 1.2.1.5
   Acetaldehyde + Water + Nicotinamide adenine dinucleotide → Acetate + 2 proton + Nicotinamide adenine dinucleotide - reduced  (cytosol)
   Genes: ERR2221410.contigs.RAST.CDS.1952

16. 6-phospho-beta-glucosidase (BGLA1), EC 3.2.1.86
   6-Phospho-beta-D-glucosyl-(1,4)-D-glucose + Water → D-Glucose 6-phosphate + D-glucose  (cytosol)
   Genes: ERR2221410.contigs.RAST.CDS.2464

17. aldose 1-epimerase (glucose), reversible (GALM1r), EC 5.1.3.3
   beta D-glucose ⇌ D-glucose  (cytosol)
   Genes: ERR2221410.contigs.RAST.CDS.1880

18. Hexokinase (D-Glucose:ATP) (HEX1), EC 2.7.1.1, 2.7.1.2
   ATP + D-glucose → ADP + D-Glucose 6-phosphate + proton  (cytosol)
   Genes: ERR2221410.contigs.RAST.CDS.1454

19. Enolase (ENO), EC 4.2.1.11
   D-Glycerate 2-phosphate ⇌ Water + Phosphoenolpyruvate  (cytosol)
   Genes: ERR2221410.contigs.RAST.CDS.1813

20. Pyruvate Kinase (PYK), EC 2.7.1.40
   ADP + proton + Phosphoenolpyruvate → ATP + Pyruvate  (cytosol)
   Genes: ERR2221410.contigs.RAST.CDS.350

21. L-Lactate Dehydrogenase (LDH_L), EC 1.1.1.27
   L-lactate + Nicotinamide adenine dinucleotide ⇌ proton + Nicotinamide adenine dinucleotide - reduced + Pyruvate  (cytosol)

22. Pyruvate,phosphate dikinase. (PPDK), EC 2.7.9.1
   ATP + hydrogenphosphate + Pyruvate → AMP + proton + Phosphoenolpyruvate + Diphosphate  (cytosol)
   Genes: ERR2221410.contigs.RAST.CDS.1326

23. fructose-1-phosphate kinase (FRUK), EC 2.7.1.56
   ATP + D-Fructose 1-phosphate → ADP + D-Fructose 1,6-bisphosphate + proton  (cytosol)
   Genes: unknown gene and (ERR2221410.contigs.RAST.CDS.1428 or ERR2221410.contigs.RAST.CDS.2208)

24. glucose-1-phosphate adenylyltransferase (GLGC), EC 2.7.7.27
   ATP + D-Glucose 1-phosphate + proton → ADP alpha-D-glucoside(2-) + Diphosphate  (cytosol)
   Genes: ERR2221410.contigs.RAST.CDS.2445 and (ERR2221410.contigs.RAST.CDS.2446 or ERR2221410.contigs.RAST.CDS.3114 or ERR2221410.contigs.RAST.CDS.3113)

25. ATPD-glucose 6-phosphotransferase (HEXb), EC 2.7.1.1
   ATP + beta D-glucose → ADP + beta-D-glucose 6-phosphate + proton  (cytosol)
   Genes: ERR2221410.contigs.RAST.CDS.1454

26. Phosphofructokinase (PFK_2), EC 2.7.1.11
   ATP + D-Tagatose 6-phosphate → ADP + proton + D-Tagatose 1,6-biphosphate  (cytosol)
   Genes: (unknown gene and (ERR2221410.contigs.RAST.CDS.2208 or ERR2221410.contigs.RAST.CDS.1428)) or (ERR2221410.contigs.RAST.CDS.590 or ERR2221410.contigs.RAST.CDS.2122 or ERR2221410.contigs.RAST.CDS.476 or ERR2221410.contigs.RAST.CDS.1327)

27. Phosphoglycerate Mutase (PGM), EC 5.4.2.1, 5.4.2.11, 5.4.2.12
   D-Glycerate 2-phosphate ⇌ 3-Phospho-D-glycerate  (cytosol)
   Genes: ERR2221410.contigs.RAST.CDS.3286

28. D-Glyceraldehyde:NAD+ Oxidoreductase Ec:1.2.1.3 (r0392)
   D-Glyceraldehyde + Water + Nicotinamide adenine dinucleotide ⇌ D-glycerate + 2 proton + Nicotinamide adenine dinucleotide - reduced  (cytosol)
   Genes: ERR2221410.contigs.RAST.CDS.1952

Genes: ERR2221410.contigs.RAST.CDS.2464, ERR2221410.contigs.RAST.CDS.3203, ERR2221410.contigs.RAST.CDS.1952, ERR2221410.contigs.RAST.CDS.1813, ERR2221410.contigs.RAST.CDS.3258, ERR2221410.contigs.RAST.CDS.2212, ERR2221410.contigs.RAST.CDS.2100, ERR2221410.contigs.RAST.CDS.1428, ERR2221410.contigs.RAST.CDS.2208, ERR2221410.contigs.RAST.CDS.511, ERR2221410.contigs.RAST.CDS.1880, ERR2221410.contigs.RAST.CDS.3281, ERR2221410.contigs.RAST.CDS.2445, ERR2221410.contigs.RAST.CDS.2446, ERR2221410.contigs.RAST.CDS.3114, ERR2221410.contigs.RAST.CDS.3113, ERR2221410.contigs.RAST.CDS.1454, ERR2221410.contigs.RAST.CDS.476, ERR2221410.contigs.RAST.CDS.2122, ERR2221410.contigs.RAST.CDS.590, ERR2221410.contigs.RAST.CDS.1327, ERR2221410.contigs.RAST.CDS.3282, ERR2221410.contigs.RAST.CDS.3286, ERR2221410.contigs.RAST.CDS.1326, ERR2221410.contigs.RAST.CDS.350, ERR2221410.contigs.RAST.CDS.3152, ERR2221410.contigs.RAST.CDS.3283